results_no_weight_file (opencobra/cobratoolbox): Nitrogen metabolism
Organism: Escherichia coli str. K-12 substr. MG1655
78 reactions.
The model file names no subsystems; reactions are grouped by the subsystem or pathway that their identifiers have in BiGG, VMH, KEGG or MetaCyc, so a group may be only a fragment of its pathway.

1. ethylnitronate:oxygen 2-oxidoreductase (nitrite-forming) (R00025)
   Reduced FMN + O2 + Ethylnitronate <-> Acetaldehyde + FMN C17H19N4O9P + H2O + no2  (cytosol)

2. Ferrocytochrome-c:oxygen oxidoreductase (R00783)
   H2O + no + Cytochrome c3+ <-> H+ + no2 + Cytochrome c2+  (cytosol)

3. ammonia:ferricytochrome-c oxidoreductase (R05712)
   2 H2O + NH3 + 6 Cytochrome c3+ <-> 6 H+ + no2 + 6 Cytochrome c2+  (cytosol)

4. Reduced azurin:oxygen oxidoreductase (R00785)
   H2O + no + Oxidized azurin <-> H+ + no2 + Reduced azurin  (cytosol)

5. ammonium-hydroxide:NADP+ oxidoreductase (R00787)
   H2O + 3 NAD+ + NH4OH <-> 3 H+ + 3 NADH + no2  (cytosol)

6. ammonium-hydroxide:NAD(P)+ oxidoreductase (R00789)
   H2O + 3 NADP+ + NH4OH <-> 3 H+ + 3 NADPH + no2  (cytosol)

7. Ammonia:ferredoxin oxidoreductase (R00790)
   2 H2O + 6 Oxidizedferredoxin + NH3 <-> 6 H+ + no2 + 6 Reducedferredoxin  (cytosol)

8. Nitrite:ferredoxin oxidoreductase (R00791)
   H2O + no2 + 2 Oxidizedferredoxin <-> no3 + 2 Reducedferredoxin  (cytosol)

9. reduced ferredoxin:dinitrogen oxidoreductase (ATP-hydrolysing) (R05185)
   16 ATP C10H12N5O13P3 + 16 H2O + 8 H+ + 8 Reducedferredoxin + N2 <-> 16 ADP C10H12N5O10P2 + h2 + 16 Phosphate + 8 Oxidizedferredoxin + 2 NH3  (cytosol)

10. Ferrocytochrome:nitrate oxidoreductase (R00792)
   no3 + 2 Ferrocytochrome b <-> H2O + no2 + 2 Ferricytochrome b  (cytosol)

11. NADH:nitrate oxidoreductase (R00794)
   H2O + NAD+ + no2 <-> H+ + NADH + no3  (cytosol)

12. NADPH:nitrate oxidoreductase (R00796)
   H2O + NADP+ + no2 <-> H+ + NADPH + no3  (cytosol)

13. nitrite:acceptor oxidoreductase (R00798)
   H2O + no2 + A <-> no3 + AH2  (cytosol)

14. Nitrous-oxide:(acceptor) oxidoreductase (NO-forming) (R00294)
   2 no + AH2 <-> H2O + n2o + A  (cytosol)

15. Nitrogen:(acceptor) oxidoreductase (N2O-forming) (R02804)
   H2O + A + N2 <-> n2o + AH2  (cytosol)

16. hydroxylamine:acceptor oxidoreductase (R07174)
   A + Hydrazine <-> AH2 + N2  (cytosol)

17. Reduced flavodoxin:dinitrogen oxidoreductase (ATP-hydrolysing) (R05186)
   2 ATP C10H12N5O13P3 + 6 Flavodoxin (reduced) - obsolete + 2 H2O + N2 <-> 2 ADP C10H12N5O10P2 + 6 Flavodoxin (oxidized) - obsolete + 2 Phosphate + 2 NH3  (cytosol)

18. Nitrous-oxide:(acceptor) oxidoreductase (NO-forming) (R02492)
   H+ + NADH + 2 no <-> H2O + n2o + NAD+  (cytosol)

19. Ferrocytochrome:nitrate oxidoreductase (R03071)
   no3 + 2 Ferrocytochrome <-> H2O + no2 + 2 Ferricytochrome  (cytosol)

20. Carbonic acid hydro-lyase (R00132)
   H2CO3 <-> CO2 + H2O  (cytosol)

21. Ammonia:(acceptor) oxidoreductase (R00143)
   H2O + NAD+ + NH3 <-> H+ + NADH + Hydroxylamine  (cytosol)

22. ammonia,ubiquinol:oxygen oxidoreductase (R00148)
   O2 + q8h2 + NH3 <-> H2O + q8 + Hydroxylamine  (cytosol)

23. Nitrile aminohydrolase (R00540)
   2 H2O + R-CN <-> NH3 + Carboxylic acid  (cytosol)

24. Cyanate C-N-lyase (R03546)
   cynt + H+ + hco3 <-> CO2 + cbm  (cytosol)

25. ATP:carbamate phosphotransferase (R01395)
   ATP C10H12N5O13P3 + cbm <-> ADP C10H12N5O10P2 + cbp  (cytosol)

26. carbamate hydro-lyase (R07316)
   cbm <-> CO2 + NH3  (cytosol)

27. ethylnitronate:oxygen 2-oxidoreductase (nitrite-forming) (R00025_e)
   O2 + Ethylnitronate + Reduced FMN <-> Acetaldehyde + H2O + no2 + FMN C17H19N4O9P  (extracellular space)

28. Ferrocytochrome-c:oxygen oxidoreductase (R00783_e)
   H2O + no + Cytochrome c3+ <-> H+ + no2 + Cytochrome c2+  (extracellular space)

29. ammonia:ferricytochrome-c oxidoreductase (R05712_e)
   2 H2O + NH3 + 6 Cytochrome c3+ <-> 6 H+ + no2 + 6 Cytochrome c2+  (extracellular space)

30. Reduced azurin:oxygen oxidoreductase (R00785_e)
   H2O + no + Oxidized azurin <-> H+ + no2 + Reduced azurin  (extracellular space)

31. ammonium-hydroxide:NADP+ oxidoreductase (R00787_e)
   H2O + 3 NAD+ + NH4OH <-> 3 H+ + no2 + 3 NADH  (extracellular space)

32. ammonium-hydroxide:NAD(P)+ oxidoreductase (R00789_e)
   H2O + 3 NADP+ + NH4OH <-> 3 H+ + no2 + 3 NADPH  (extracellular space)

33. Ammonia:ferredoxin oxidoreductase (R00790_e)
   2 H2O + 6 Oxidizedferredoxin + NH3 <-> 6 H+ + no2 + 6 Reducedferredoxin  (extracellular space)

34. Nitrite:ferredoxin oxidoreductase (R00791_e)
   H2O + no2 + 2 Oxidizedferredoxin <-> no3 + 2 Reducedferredoxin  (extracellular space)

35. reduced ferredoxin:dinitrogen oxidoreductase (ATP-hydrolysing) (R05185_e)
   16 H2O + 8 H+ + 16 ATP C10H12N5O13P3 + 8 Reducedferredoxin + N2 <-> h2 + 16 Phosphate + 16 ADP C10H12N5O10P2 + 8 Oxidizedferredoxin + 2 NH3  (extracellular space)

36. Ferrocytochrome:nitrate oxidoreductase (R00792_e)
   no3 + 2 Ferrocytochrome b <-> H2O + no2 + 2 Ferricytochrome b  (extracellular space)

37. NADH:nitrate oxidoreductase (R00794_e)
   H2O + no2 + NAD+ <-> H+ + no3 + NADH  (extracellular space)

38. NADPH:nitrate oxidoreductase (R00796_e)
   H2O + no2 + NADP+ <-> H+ + no3 + NADPH  (extracellular space)

39. nitrite:acceptor oxidoreductase (R00798_e)
   H2O + no2 + A <-> no3 + AH2  (extracellular space)

40. Nitrous-oxide:(acceptor) oxidoreductase (NO-forming) (R00294_e)
   2 no + AH2 <-> H2O + n2o + A  (extracellular space)

41. Nitrogen:(acceptor) oxidoreductase (N2O-forming) (R02804_e)
   H2O + A + N2 <-> n2o + AH2  (extracellular space)

42. hydroxylamine:acceptor oxidoreductase (R07174_e)
   A + Hydrazine <-> AH2 + N2  (extracellular space)

43. Reduced flavodoxin:dinitrogen oxidoreductase (ATP-hydrolysing) (R05186_e)
   2 H2O + 2 ATP C10H12N5O13P3 + N2 + 6 Flavodoxin (reduced) - obsolete <-> 2 Phosphate + 2 ADP C10H12N5O10P2 + 2 NH3 + 6 Flavodoxin (oxidized) - obsolete  (extracellular space)

44. Nitrous-oxide:(acceptor) oxidoreductase (NO-forming) (R02492_e)
   H+ + 2 no + NADH <-> H2O + n2o + NAD+  (extracellular space)

45. Ferrocytochrome:nitrate oxidoreductase (R03071_e)
   no3 + 2 Ferrocytochrome <-> H2O + no2 + 2 Ferricytochrome  (extracellular space)

46. Carbonic acid hydro-lyase (R00132_e)
   H2CO3 <-> CO2 + H2O  (extracellular space)

47. Ammonia:(acceptor) oxidoreductase (R00143_e)
   H2O + NH3 + NAD+ <-> H+ + Hydroxylamine + NADH  (extracellular space)

48. ammonia,ubiquinol:oxygen oxidoreductase (R00148_e)
   O2 + NH3 + q8h2 <-> H2O + Hydroxylamine + q8  (extracellular space)

49. Nitrile aminohydrolase (R00540_e)
   2 H2O + R-CN <-> NH3 + Carboxylic acid  (extracellular space)

50. Cyanate C-N-lyase (R03546_e)
   cynt + H+ + hco3 <-> CO2 + cbm  (extracellular space)

51. ATP:carbamate phosphotransferase (R01395_e)
   ATP C10H12N5O13P3 + cbm <-> ADP C10H12N5O10P2 + cbp  (extracellular space)

52. carbamate hydro-lyase (R07316_e)
   cbm <-> CO2 + NH3  (extracellular space)

53. ethylnitronate:oxygen 2-oxidoreductase (nitrite-forming) (R00025_p)
   O2 + Ethylnitronate + Reduced FMN <-> Acetaldehyde + H2O + no2 + FMN C17H19N4O9P  (periplasm)

54. Ferrocytochrome-c:oxygen oxidoreductase (R00783_p)
   H2O + no + Cytochrome c3+ <-> H+ + no2 + Cytochrome c2+  (periplasm)

55. ammonia:ferricytochrome-c oxidoreductase (R05712_p)
   2 H2O + NH3 + 6 Cytochrome c3+ <-> 6 H+ + no2 + 6 Cytochrome c2+  (periplasm)

56. Reduced azurin:oxygen oxidoreductase (R00785_p)
   H2O + no + Oxidized azurin <-> H+ + no2 + Reduced azurin  (periplasm)

57. ammonium-hydroxide:NADP+ oxidoreductase (R00787_p)
   H2O + 3 NAD+ + NH4OH <-> 3 H+ + no2 + 3 NADH  (periplasm)

58. ammonium-hydroxide:NAD(P)+ oxidoreductase (R00789_p)
   H2O + 3 NADP+ + NH4OH <-> 3 H+ + no2 + 3 NADPH  (periplasm)

59. Ammonia:ferredoxin oxidoreductase (R00790_p)
   2 H2O + 6 Oxidizedferredoxin + NH3 <-> 6 H+ + no2 + 6 Reducedferredoxin  (periplasm)

60. Nitrite:ferredoxin oxidoreductase (R00791_p)
   H2O + no2 + 2 Oxidizedferredoxin <-> no3 + 2 Reducedferredoxin  (periplasm)

61. reduced ferredoxin:dinitrogen oxidoreductase (ATP-hydrolysing) (R05185_p)
   16 H2O + 8 H+ + 16 ATP C10H12N5O13P3 + 8 Reducedferredoxin + N2 <-> h2 + 16 Phosphate + 16 ADP C10H12N5O10P2 + 8 Oxidizedferredoxin + 2 NH3  (periplasm)

62. Ferrocytochrome:nitrate oxidoreductase (R00792_p)
   no3 + 2 Ferrocytochrome b <-> H2O + no2 + 2 Ferricytochrome b  (periplasm)

63. NADH:nitrate oxidoreductase (R00794_p)
   H2O + no2 + NAD+ <-> H+ + no3 + NADH  (periplasm)

64. NADPH:nitrate oxidoreductase (R00796_p)
   H2O + no2 + NADP+ <-> H+ + no3 + NADPH  (periplasm)

65. nitrite:acceptor oxidoreductase (R00798_p)
   H2O + no2 + A <-> no3 + AH2  (periplasm)

66. Nitrous-oxide:(acceptor) oxidoreductase (NO-forming) (R00294_p)
   2 no + AH2 <-> H2O + n2o + A  (periplasm)

67. Nitrogen:(acceptor) oxidoreductase (N2O-forming) (R02804_p)
   H2O + A + N2 <-> n2o + AH2  (periplasm)

68. hydroxylamine:acceptor oxidoreductase (R07174_p)
   A + Hydrazine <-> AH2 + N2  (periplasm)

69. Reduced flavodoxin:dinitrogen oxidoreductase (ATP-hydrolysing) (R05186_p)
   2 H2O + 2 ATP C10H12N5O13P3 + N2 + 6 Flavodoxin (reduced) - obsolete <-> 2 Phosphate + 2 ADP C10H12N5O10P2 + 2 NH3 + 6 Flavodoxin (oxidized) - obsolete  (periplasm)

70. Nitrous-oxide:(acceptor) oxidoreductase (NO-forming) (R02492_p)
   H+ + 2 no + NADH <-> H2O + n2o + NAD+  (periplasm)

71. Ferrocytochrome:nitrate oxidoreductase (R03071_p)
   no3 + 2 Ferrocytochrome <-> H2O + no2 + 2 Ferricytochrome  (periplasm)

72. Carbonic acid hydro-lyase (R00132_p)
   H2CO3 <-> CO2 + H2O  (periplasm)

73. Ammonia:(acceptor) oxidoreductase (R00143_p)
   H2O + NH3 + NAD+ <-> H+ + Hydroxylamine + NADH  (periplasm)

74. ammonia,ubiquinol:oxygen oxidoreductase (R00148_p)
   O2 + NH3 + q8h2 <-> H2O + Hydroxylamine + q8  (periplasm)

75. Nitrile aminohydrolase (R00540_p)
   2 H2O + R-CN <-> NH3 + Carboxylic acid  (periplasm)

76. Cyanate C-N-lyase (R03546_p)
   cynt + H+ + hco3 <-> CO2 + cbm  (periplasm)

77. ATP:carbamate phosphotransferase (R01395_p)
   ATP C10H12N5O13P3 + cbm <-> ADP C10H12N5O10P2 + cbp  (periplasm)

78. carbamate hydro-lyase (R07316_p)
   cbm <-> CO2 + NH3  (periplasm)